Purine metabolism in an organism or community that the file does not name
Subsystem of SRR9220374.asm1 (Gibbons-Lab/2021_microbiome_course_data), a genome-scale metabolic model of an organism or community that the file does not name. It holds 11 reactions and 10 genes.
The model file names no subsystems; reactions are grouped by the subsystem or pathway that their identifiers have in BiGG, VMH, KEGG or MetaCyc, so a group may be only a fragment of its pathway.

1. DGTP:pyruvate 2-O-phosphotransferase, cytosol (AGPOP), EC 2.7.1.40
   DGDP + H+ + Phosphoenolpyruvate => DGTP + Pyruvate  (cytosol)
   Genes: k141_70_136 or k141_70_351
   Rhea 30791, 30792; KEGG R01858; MetaNetX MNXR95613

2. Allantoin transport in via proton symport (ALLTNt2r)
   Allantoin [extracellular space] + H+ [extracellular space] => Allantoin [cytosol] + H+ [cytosol]
   Genes: k141_22_9
   MetaNetX MNXR95770

3. ANTDR
   ATP + Reduced FMN => DATP + FMN C17H19N4O9P + H2O  (cytosol)
   Genes: k141_66_75

4. Deoxyguanosine kinase (DGNSK), EC 2.7.1.113, 2.7.1.145, 2.7.1.74
   ATP + Deoxyguanosine => ADP + DGMP + H+  (cytosol)
   Genes: k141_36_108
   Rhea 19201, 19202; KEGG R01967; MetaNetX MNXR97323

5. GDPDPKE
   ATP + GTP + 6 H+ => AMP + PppGpp  (cytosol)
   Genes: k141_36_110

6. GDTPR
   H2O + PppGpp => 8 H+ + Phosphate + Guanosine 3',5'-bis(diphosphate)  (cytosol)
   Genes: k141_54_111

7. PPGPPDPE
   H2O + PppGpp => GTP + 7 H+ + Diphosphate  (cytosol)
   Genes: k141_36_110

8. Ribosylpyrimidine nucleosidase (GNNUC), EC 3.2.2.1, 3.2.2.8
   Guanosine + H2O => Guanine + D-Ribose  (cytosol)
   Genes: k141_42_72 or k141_91_89
   Rhea 30771, 30772; KEGG R01677; MetaNetX MNXR100392

9. Nucleoside diphosphate kinase  ATPIDP (NDPK9), EC 2.7.4.6
   ATP + IDP <=> ADP + ITP  (cytosol)
   Genes: k141_54_131
   Rhea 30347, 30348; KEGG R00722; MetaNetX MNXR101941

10. RNTR2_2
   Reduced FMN + GTP => DGTP + FMN C17H19N4O9P + H2O  (cytosol)
   Genes: k141_66_75

11. DATP:pyruvate O2-phosphotransferase Purine metabolism EC:2.7.1.40 (r0280)
   DADP + H+ + Phosphoenolpyruvate => DATP + Pyruvate  (cytosol)
   Genes: k141_70_136
   Rhea 30727, 30728; KEGG R01138; MetaNetX MNXR97145

Genes: k141_70_136, k141_70_351, k141_22_9, k141_66_75, k141_36_108, k141_36_110, k141_54_111, k141_42_72, k141_91_89, k141_54_131